One subsystem of AGORA2 Erysipelotrichaceae bacterium 2 2 44A, a genome-scale metabolic model of Erysipelotrichaceae bacterium 2 2 44A, version 2.01: 19 reactions and 59 genes.

- ATP + 2-deoxy-D-ribose -> 2-deoxy-D-ribose 5-phosphate(2-) + ADP + proton in the cytosol. Deoxyribokinase (EC 2.7.1.15), encoded by HMPREF9022_RS20990 or HMPREF9022_RS13395 or HMPREF9022_RS12160.
- 2-deoxy-D-ribose 5-phosphate(2-) <-> Acetaldehyde + Glyceraldehyde 3-phosphate in the cytosol. 2-Deoxy-D-ribose-5-phosphate acetaldehyde-lyase (EC 4.1.2.4), encoded by HMPREF9022_RS09045 or HMPREF9022_RS23010 or HMPREF9022_RS22875 or HMPREF9022_RS20535.
- 2-Dehydro-3-deoxy-D-gluconate 6-phosphate <-> Glyceraldehyde 3-phosphate + Pyruvate in the cytosol. 2-dehydro-3-deoxy-D-gluconate-6-phosphate (EC 4.1.2.14), encoded by (HMPREF9022_RS22135 or HMPREF9022_RS22045 or HMPREF9022_RS01535 or HMPREF9022_RS22165 or HMPREF9022_RS14660 or HMPREF9022_RS16325 or HMPREF9022_RS18630) and (HMPREF9022_RS22045 or HMPREF9022_RS22135 or HMPREF9022_RS22165 or HMPREF9022_RS01535 or HMPREF9022_RS16325 or HMPREF9022_RS14660 or HMPREF9022_RS18630).
- Glyceraldehyde 3-phosphate + Sedoheptulose 7-phosphate <-> D-Erythrose 4-phosphate + D-Fructose 6-phosphate in the cytosol. Transaldolase (EC 2.2.1.2), encoded by HMPREF9022_RS01585 or HMPREF9022_RS11645 or HMPREF9022_RS20280.
- Sedoheptulose 1,7-bisphosphate <-> Dihydroxyacetone phosphate + D-Erythrose 4-phosphate in the cytosol. Sedoheptulose 1,7-bisphosphate D-glyceraldehyde-3-phosphate-lyase (EC 4.1.2.13), encoded by (HMPREF9022_RS16660 or HMPREF9022_RS05505 or HMPREF9022_RS09195 or HMPREF9022_RS15610 or HMPREF9022_RS22485 or HMPREF9022_RS09590 or HMPREF9022_RS09455 or HMPREF9022_RS09780 or HMPREF9022_RS09190 or HMPREF9022_RS22425 or HMPREF9022_RS00500 or HMPREF9022_RS22100 or HMPREF9022_RS11325 or HMPREF9022_RS19505) or HMPREF9022_RS21155.
- D-Erythrose 4-phosphate + D-xylulose 5-phosphate(2-) <-> D-Fructose 6-phosphate + Glyceraldehyde 3-phosphate in the cytosol. Transketolase (EC 2.2.1.1), encoded by (HMPREF9022_RS03610 or HMPREF9022_RS11360 or HMPREF9022_RS00515) or (HMPREF9022_RS00510 or HMPREF9022_RS11355 or HMPREF9022_RS03605).
- alpha-D-Ribose 5-phosphate + D-xylulose 5-phosphate(2-) <-> Glyceraldehyde 3-phosphate + Sedoheptulose 7-phosphate in the cytosol. Transketolase (EC 2.2.1.1), encoded by (HMPREF9022_RS00515 or HMPREF9022_RS11360 or HMPREF9022_RS03610) or (HMPREF9022_RS03605 or HMPREF9022_RS00510 or HMPREF9022_RS11355).
- ATP + Sedoheptulose 7-phosphate -> ADP + proton + Sedoheptulose 1,7-bisphosphate in the cytosol. ATPSedoheptulose 7-phosphate 1-phosphotransferase (EC 2.7.1.11), encoded by HMPREF9022_RS05755 or HMPREF9022_RS02210.
- 2-Deoxy-D-ribose 1-phosphate <-> 2-deoxy-D-ribose 5-phosphate(2-) in the cytosol. 2-Deoxy-D-Ribose 1-Phosphate 1, 5-Phosphomutase Ec:5.4.2.7, encoded by HMPREF9022_RS17860.
- beta-D-glucose 6-phosphate + Nicotinamide adenine dinucleotide phosphate <-> 6-phospho-D-glucono-1,5-lactone + proton + Nicotinamide adenine dinucleotide phosphate - reduced in the cytosol. beta-D-Glucose-6-phosphateNADP+ 1-oxoreductase (EC 1.1.1.49), encoded by HMPREF9022_RS16925.
- D-Glucose 6-phosphate + Nicotinamide adenine dinucleotide phosphate -> 6-phospho-D-glucono-1,5-lactone + proton + Nicotinamide adenine dinucleotide phosphate - reduced in the cytosol. glucose 6-phosphate dehydrogenase, encoded by HMPREF9022_RS16925.
- 6-Phospho-D-gluconate + Nicotinamide adenine dinucleotide phosphate -> Carbon dioxide + Nicotinamide adenine dinucleotide phosphate - reduced + D-ribulose 5-phosphate(2-) in the cytosol. Phosphogluconate Dehydrogenase (EC 1.1.1.351, 1.1.1.44), encoded by HMPREF9022_RS18660 or HMPREF9022_RS19565 or HMPREF9022_RS16920 or HMPREF9022_RS18545.
- D-ribulose 5-phosphate(2-) <-> D-xylulose 5-phosphate(2-) in the cytosol. Ribulose 5-Phosphate 3-Epimerase (EC 5.1.3.1), encoded by HMPREF9022_RS04770 or HMPREF9022_RS09835 or HMPREF9022_RS18760 or HMPREF9022_RS09565 or HMPREF9022_RS22190 or HMPREF9022_RS22185 or HMPREF9022_RS18735.
- alpha-D-Ribose 5-phosphate <-> D-ribulose 5-phosphate(2-) in the cytosol. Ribose-5-Phosphate Isomerase (EC 5.3.1.6), encoded by (HMPREF9022_RS23160 or HMPREF9022_RS16930) or (HMPREF9022_RS10990 or HMPREF9022_RS15635).
- 6-Phospho-D-gluconate + Nicotinamide adenine dinucleotide -> Carbon dioxide + Nicotinamide adenine dinucleotide - reduced + D-ribulose 5-phosphate(2-) in the cytosol. phosphogluconate dehydrogenase, NAD-dependent, encoded by HMPREF9022_RS19565 or HMPREF9022_RS16920 or HMPREF9022_RS18545 or HMPREF9022_RS18660.
- alpha-D-Ribose 1-phosphate <-> alpha-D-Ribose 5-phosphate in the cytosol. Phosphopentomutase (EC 5.4.2.-, 5.4.2.2, 5.4.2.7), encoded by HMPREF9022_RS17860.
- ATP + alpha-D-Ribose 5-phosphate <-> AMP + proton + 5-Phospho-alpha-D-ribose 1-diphosphate in the cytosol. Phosphoribosylpyrophosphate Synthetase (EC 2.7.6.1), encoded by HMPREF9022_RS10540.
- ATP + D-ribose -> ADP + proton + alpha-D-Ribose 5-phosphate in the cytosol. Ribokinase (EC 2.7.1.15), encoded by HMPREF9022_RS12160 or HMPREF9022_RS20990 or HMPREF9022_RS13395.
- ATP + D-xylulose -> ADP + proton + D-xylulose 5-phosphate(2-) in the cytosol. Xylulokinase (EC 2.7.1.17), encoded by HMPREF9022_RS09810.

Genes: HMPREF9022_RS20990, HMPREF9022_RS13395, HMPREF9022_RS12160, HMPREF9022_RS09045, HMPREF9022_RS23010, HMPREF9022_RS22875, HMPREF9022_RS20535, HMPREF9022_RS22135, HMPREF9022_RS22045, HMPREF9022_RS01535, HMPREF9022_RS22165, HMPREF9022_RS14660, HMPREF9022_RS16325, HMPREF9022_RS18630, HMPREF9022_RS16660, HMPREF9022_RS05505, HMPREF9022_RS09195, HMPREF9022_RS15610, HMPREF9022_RS22485, HMPREF9022_RS09590, HMPREF9022_RS09455, HMPREF9022_RS09780, HMPREF9022_RS09190, HMPREF9022_RS22425, HMPREF9022_RS00500, HMPREF9022_RS22100, HMPREF9022_RS11325, HMPREF9022_RS19505, HMPREF9022_RS21155, HMPREF9022_RS16925, HMPREF9022_RS18660, HMPREF9022_RS19565, HMPREF9022_RS16920, HMPREF9022_RS18545, HMPREF9022_RS05755, HMPREF9022_RS02210, HMPREF9022_RS17860, HMPREF9022_RS10540, HMPREF9022_RS04770, HMPREF9022_RS09835, HMPREF9022_RS18760, HMPREF9022_RS09565, HMPREF9022_RS22190, HMPREF9022_RS22185, HMPREF9022_RS18735, HMPREF9022_RS23160, HMPREF9022_RS16930, HMPREF9022_RS10990, HMPREF9022_RS15635, HMPREF9022_RS01585, HMPREF9022_RS11645, HMPREF9022_RS20280, HMPREF9022_RS00515, HMPREF9022_RS11360, HMPREF9022_RS03610, HMPREF9022_RS03605, HMPREF9022_RS00510, HMPREF9022_RS11355, HMPREF9022_RS09810

Subsystem: Pentose phosphate pathway